One subsystem of Lactobacillus plantarum strain FBR6 (Tjmoutinho/Lactobacillus), a genome-scale metabolic model of Lactiplantibacillus plantarum: 3 reactions and 3 genes.
The model file names no subsystems; reactions are grouped by the subsystem or pathway that their identifiers have in BiGG, VMH, KEGG or MetaCyc, so a group may be only a fragment of its pathway.

reaction | equation | compartment | EC | gene rule | PMID
N-Acetyl-beta-alanine amidohydrolase | H2O + N-Acetyl-beta-alanine <-> Acetate + beta-Alanine | cytosol | 3.5.1.21 | 1590_._198_._peg_._1077 | -
beta-alanyl-CoA ammonia-lyase (acryloyl-CoA-forming) | beta-Alanyl-CoA <-> NH3 + Acrylyl-CoA | cytosol | 4.3.1.6 | 1590_._198_._peg_._2864 | -
L-aspartate 1-carboxy-lyase (beta-alanine-forming) | L-Aspartate + H+ -> CO2 + beta-Alanine | cytosol | 4.1.1.11, 4.1.1.15 | 1590_._198_._peg_._1580 | -

Genes: 1590_._198_._peg_._1077, 1590_._198_._peg_._2864, 1590_._198_._peg_._1580

Subsystem: beta-Alanine metabolism